Pathway: Butanoate metabolism - Salmonella enterica subsp. enterica serovar Paratyphi B
KEGG pathway spq00650
Organism: Salmonella enterica subsp. enterica serovar Paratyphi B (Prokaryotes > Bacteria > Enterobacteria > Salmonella)
Genes are placed on KEGG's reference pathway by orthology. The organism may not use every step.
Class: Metabolism > Carbohydrate metabolism

GABA (gamma-Aminobutyrate) shunt (module M00027, partly present)
(1) L-Glutamate => 4-Aminobutanoate. Reaction R00261. No gene is listed for this step.
(2) 4-Aminobutanoate <=> Succinate semialdehyde. 4-Aminobutanoate + 2-Oxoglutarate <=> Succinate semialdehyde + L-Glutamate (R01648, EC 2.6.1.19). Catalysed by 4-aminobutyrate aminotransferase / (S)-3-amino-2-methylpropionate transaminase / 5-aminovalerate transaminase: SPAB_03468.
(3) Succinate semialdehyde => Succinate. Succinate semialdehyde + NAD+ + H2O <=> Succinate + NADH + H+ (R00713, EC 1.2.1.16, 1.2.1.24). Catalysed by succinate-semialdehyde dehydrogenase / glutarate-semialdehyde dehydrogenase: SPAB_03467, SPAB_05689; succinate-semialdehyde dehydrogenase: SPAB_01780. Alternatively: Succinate semialdehyde + NADP+ + H2O <=> Succinate + NADPH + H+ (R00714, EC 1.2.1.16, 1.2.1.79). Catalysed by succinate-semialdehyde dehydrogenase / glutarate-semialdehyde dehydrogenase: SPAB_03467, SPAB_05689; succinate-semialdehyde dehydrogenase: SPAB_01780.

Further reactions
  Acetyl-CoA <=> Acetoacetyl-CoA. 2 Acetyl-CoA <=> CoA + Acetoacetyl-CoA (R00238, EC 2.3.1.9). Catalysed by acetyl-CoA C-acetyltransferase: SPAB_03759.
  Acetoacetyl-CoA <=> Acetoacetate. Acetoacetyl-CoA + Acetate <=> Acetoacetate + Acetyl-CoA (R01359, EC 2.8.3.8). Catalysed by acetate CoA-transferase: SPAB_01976.
  Succinate <=> Fumarate. Quinone + Succinate <=> Hydroquinone + Fumarate (R02164, EC 1.3.5.1). Catalysed by succinate dehydrogenase flavoprotein subunit: SPAB_02800; succinate dehydrogenase iron-sulfur subunit: SPAB_02799; succinate dehydrogenase cytochrome b subunit: SPAB_02802; succinate dehydrogenase membrane anchor subunit: SPAB_02801; succinate dehydrogenase flavoprotein subunit: SPAB_05474; succinate dehydrogenase iron-sulfur subunit: SPAB_05473; succinate dehydrogenase subunit C: SPAB_05472; succinate dehydrogenase subunit D: SPAB_05471.
  Pyruvate => Acetyl-CoA. Acetyl-CoA + Formate <=> CoA + Pyruvate (R00212, EC 2.3.1.54). Catalysed by formate C-acetyltransferase: SPAB_02545, SPAB_04044.
  Pyruvate => (S)-2-Acetolactate. (S)-2-Acetolactate + CO2 <=> 2 Pyruvate (R00226, EC 2.2.1.6). Catalysed by acetolactate synthase I/II/III large subunit: SPAB_00147, SPAB_04719, SPAB_04846; acetolactate synthase I/III small subunit: SPAB_00148, SPAB_04717; acetolactate synthase II small subunit: SPAB_04847.
  Pyruvate => Acetyl-CoA. 2 Reduced ferredoxin + Acetyl-CoA + CO2 + 2 H+ <=> 2 Oxidized ferredoxin + Pyruvate + CoA (R01196, EC 1.2.7.1). Catalysed by pyruvate-ferredoxin/flavodoxin oxidoreductase: SPAB_01620.
  Butanal => Butanoyl-CoA. Butanal + CoA + NAD+ <=> Butanoyl-CoA + NADH + H+ (R01172, EC 1.2.1.10). Catalysed by acetaldehyde dehydrogenase / alcohol dehydrogenase: SPAB_01493, SPAB_02687.
  Butanoyl-CoA <=> Butanoic acid. Butanoyl-CoA + Acetate <=> Butanoic acid + Acetyl-CoA (R01179, EC 2.8.3.8). Catalysed by acetate CoA-transferase: SPAB_01976.
  Crotonoyl-CoA <=> (S)-3-Hydroxybutanoyl-CoA. (S)-3-Hydroxybutanoyl-CoA <=> Crotonoyl-CoA + H2O (R03026, EC 4.2.1.17). Catalysed by 3-hydroxyacyl-CoA dehydrogenase / enoyl-CoA hydratase / 3-hydroxybutyryl-CoA epimerase: SPAB_00579; 3-hydroxyacyl-CoA dehydrogenase / enoyl-CoA hydratase / 3-hydroxybutyryl-CoA epimerase / enoyl-CoA isomerase: SPAB_04939.
  (S)-3-Hydroxybutanoyl-CoA <=> Acetoacetyl-CoA. (S)-3-Hydroxybutanoyl-CoA + NAD+ <=> Acetoacetyl-CoA + NADH + H+ (R01975, EC 1.1.1.35). Catalysed by 3-hydroxyacyl-CoA dehydrogenase / enoyl-CoA hydratase / 3-hydroxybutyryl-CoA epimerase: SPAB_00579; 3-hydroxyacyl-CoA dehydrogenase / enoyl-CoA hydratase / 3-hydroxybutyryl-CoA epimerase / enoyl-CoA isomerase: SPAB_04939.
  (S)-3-Hydroxybutanoyl-CoA <=> (R)-3-Hydroxybutanoyl-CoA (R03276, EC 5.1.2.3). Catalysed by 3-hydroxyacyl-CoA dehydrogenase / enoyl-CoA hydratase / 3-hydroxybutyryl-CoA epimerase: SPAB_00579; 3-hydroxyacyl-CoA dehydrogenase / enoyl-CoA hydratase / 3-hydroxybutyryl-CoA epimerase / enoyl-CoA isomerase: SPAB_04939.
  4-Hydroxybutanoic acid <=> Succinate semialdehyde. 4-Hydroxybutanoic acid + NAD+ <=> Succinate semialdehyde + NADH + H+ (R01644, EC 1.1.1.61). Catalysed by 4-hydroxybutyrate dehydrogenase / sulfolactaldehyde 3-reductase: SPAB_04982.
  Glutaconyl-1-CoA => Crotonoyl-CoA. Glutaconyl-1-CoA <=> Crotonoyl-CoA + CO2 (R03028, EC 1.3.8.6, 7.2.4.5). Catalysed by carboxybiotin decarboxylase: SPAB_00065, SPAB_04177.
